One subsystem of Lactobacillus rhamnosus strain 893_LRHA (Tjmoutinho/Lactobacillus), a genome-scale metabolic model of Lacticaseibacillus rhamnosus: 4 reactions and 3 genes.
The model file names no subsystems; reactions are grouped by the subsystem or pathway that their identifiers have in BiGG, VMH, KEGG or MetaCyc, so a group may be only a fragment of its pathway.

1. Palmitoyl-CoA:retinol O-acyltransferase, EC 2.3.1.76
   Palmitoyl-CoA + Retinol ⇌ CoA + Retinol palmitate  (cytosol)
   Genes: 47715__SBML_DOTqSBML_DOT__peg_._1208

2. Acyl-CoA:retinol O-acyltransferase, EC 2.3.1.76
   Retinol + Acyl-CoA ⇌ CoA + H+ + Retinyl ester  (cytosol)
   Genes: 47715__SBML_DOTqSBML_DOT__peg_._1208

3. Retinol:NAD+ oxidoreductase, EC 1.1.1.1, 1.1.1.105
   NAD + Retinol ⇌ NADH + H+ + Retinal  (cytosol)
   Genes: 47715__SBML_DOTqSBML_DOT__peg_._1356 or 47715__SBML_DOTqSBML_DOT__peg_._827

4. Palmitoyl-CoA:retinol O-acyltransferase, EC 2.3.1.76
   Palmitoyl-CoA + 11-cis-Retinol ⇌ CoA + 11-cis-Retinyl palmitate  (cytosol)
   Genes: 47715__SBML_DOTqSBML_DOT__peg_._1208

Subsystem: Retinol metabolism